A KEGG organism pathway
Organism: Aureimonas sp. SA4125 (Prokaryotes > Bacteria > Alphaproteobacteria > Aureimonas)
Derived from the reference map by orthology, which does not show that the pathway is active here.

## Reaction sequence 1
1. Acetyl-[acyl-carrier protein] + Malonyl-[acyl-carrier protein] => Acetoacetyl-[acp]. Acetyl-[acyl-carrier protein] + Malonyl-[acyl-carrier protein] <=> Acetoacetyl-[acp] + CO2 + Acyl-carrier protein (R04355, EC 2.3.1.179, 2.3.1.41). Catalysed by 3-oxoacyl-[acyl-carrier-protein] synthase I: fabB (Sa4125_46370); 3-oxoacyl-[acyl-carrier-protein] synthase II: fabF (Sa4125_15810), Sa4125_28650, Sa4125_28660.
2. Acetoacetyl-[acp] => (3R)-3-Hydroxybutanoyl-[acyl-carrier protein]. (3R)-3-Hydroxybutanoyl-[acyl-carrier protein] + NADP+ <=> Acetoacetyl-[acp] + NADPH + H+ (R04533, EC 1.1.1.100). Catalysed by 3-oxoacyl-[acyl-carrier protein] reductase: Sa4125_08920, Sa4125_15790, Sa4125_24230, Sa4125_32150, Sa4125_35240, Sa4125_40060, fabG (Sa4125_47270).
3. (3R)-3-Hydroxybutanoyl-[acyl-carrier protein] => But-2-enoyl-[acyl-carrier protein]. (3R)-3-Hydroxybutanoyl-[acyl-carrier protein] <=> But-2-enoyl-[acyl-carrier protein] + H2O (R04428, EC 4.2.1.59). Catalysed by 3-hydroxyacyl-[acyl-carrier protein] dehydratase / trans-2-decenoyl-[acyl-carrier protein] isomerase: fabA (Sa4125_46380); 3-hydroxyacyl-[acyl-carrier-protein] dehydratase: fabZ (Sa4125_22470).
4. But-2-enoyl-[acyl-carrier protein] => Butyryl-[acp]. Butyryl-[acp] + NAD+ <=> But-2-enoyl-[acyl-carrier protein] + NADH + H+ (R04429, EC 1.3.1.9). Catalysed by enoyl-[acyl-carrier protein] reductase I: fabI3 (Sa4125_06270), fabI2 (Sa4125_46360). Alternatively: Butyryl-[acp] + NADP+ <=> But-2-enoyl-[acyl-carrier protein] + NADPH + H+ (R04430, EC 1.3.1.10). Catalysed by enoyl-[acyl-carrier protein] reductase I: fabI3, fabI2.
5. Butyryl-[acp] + Malonyl-[acyl-carrier protein] => 3-Oxohexanoyl-[acp]. Butyryl-[acp] + Malonyl-[acyl-carrier protein] <=> 3-Oxohexanoyl-[acp] + CO2 + Acyl-carrier protein (R04952, EC 2.3.1.179, 2.3.1.41). Catalysed by 3-oxoacyl-[acyl-carrier-protein] synthase I: fabB; 3-oxoacyl-[acyl-carrier-protein] synthase II: fabF, Sa4125_28650, Sa4125_28660.
6. 3-Oxohexanoyl-[acp] => (3R)-3-Hydroxyhexanoyl-[acyl-carrier protein]. (3R)-3-Hydroxyhexanoyl-[acyl-carrier protein] + NADP+ <=> 3-Oxohexanoyl-[acp] + NADPH + H+ (R04953, EC 1.1.1.100). Catalysed by 3-oxoacyl-[acyl-carrier protein] reductase: Sa4125_08920, Sa4125_15790, Sa4125_24230, Sa4125_32150, Sa4125_35240, Sa4125_40060, fabG.
7. (3R)-3-Hydroxyhexanoyl-[acyl-carrier protein] => trans-Hex-2-enoyl-[acp]. (3R)-3-Hydroxyhexanoyl-[acyl-carrier protein] <=> trans-Hex-2-enoyl-[acp] + H2O (R04954, EC 4.2.1.59). Catalysed by 3-hydroxyacyl-[acyl-carrier protein] dehydratase / trans-2-decenoyl-[acyl-carrier protein] isomerase: fabA; 3-hydroxyacyl-[acyl-carrier-protein] dehydratase: fabZ.
8. trans-Hex-2-enoyl-[acp] => Hexanoyl-[acp]. Hexanoyl-[acp] + NAD+ <=> trans-Hex-2-enoyl-[acp] + NADH + H+ (R04955, EC 1.3.1.9). Catalysed by enoyl-[acyl-carrier protein] reductase I: fabI3, fabI2. Alternatively: Hexanoyl-[acp] + NADP+ <=> trans-Hex-2-enoyl-[acp] + NADPH + H+ (R04956, EC 1.3.1.10). Catalysed by enoyl-[acyl-carrier protein] reductase I: fabI3, fabI2.
9. Hexanoyl-[acp] + Malonyl-[acyl-carrier protein] => 3-Oxooctanoyl-[acp]. Hexanoyl-[acp] + Malonyl-[acyl-carrier protein] <=> 3-Oxooctanoyl-[acp] + CO2 + Acyl-carrier protein (R04957, EC 2.3.1.179, 2.3.1.41). Catalysed by 3-oxoacyl-[acyl-carrier-protein] synthase I: fabB; 3-oxoacyl-[acyl-carrier-protein] synthase II: fabF, Sa4125_28650, Sa4125_28660.
10. 3-Oxooctanoyl-[acp] => (3R)-3-Hydroxyoctanoyl-[acyl-carrier protein]. (3R)-3-Hydroxyoctanoyl-[acyl-carrier protein] + NADP+ <=> 3-Oxooctanoyl-[acp] + NADPH + H+ (R04536, EC 1.1.1.100). Catalysed by 3-oxoacyl-[acyl-carrier protein] reductase: Sa4125_08920, Sa4125_15790, Sa4125_24230, Sa4125_32150, Sa4125_35240, Sa4125_40060, fabG.
11. (3R)-3-Hydroxyoctanoyl-[acyl-carrier protein] => trans-Oct-2-enoyl-[acp]. (3R)-3-Hydroxyoctanoyl-[acyl-carrier protein] <=> trans-Oct-2-enoyl-[acp] + H2O (R04537, EC 4.2.1.59). Catalysed by 3-hydroxyacyl-[acyl-carrier protein] dehydratase / trans-2-decenoyl-[acyl-carrier protein] isomerase: fabA; 3-hydroxyacyl-[acyl-carrier-protein] dehydratase: fabZ.
12. trans-Oct-2-enoyl-[acp] => Octanoyl-[acp]. Octanoyl-[acp] + NAD+ <=> trans-Oct-2-enoyl-[acp] + NADH + H+ (R04958, EC 1.3.1.9). Catalysed by enoyl-[acyl-carrier protein] reductase I: fabI3, fabI2. Alternatively: Octanoyl-[acp] + NADP+ <=> trans-Oct-2-enoyl-[acp] + NADPH + H+ (R04959, EC 1.3.1.10). Catalysed by enoyl-[acyl-carrier protein] reductase I: fabI3, fabI2.
13. Octanoyl-[acp] + Malonyl-[acyl-carrier protein] => 3-Oxodecanoyl-[acp]. Octanoyl-[acp] + Malonyl-[acyl-carrier protein] <=> 3-Oxodecanoyl-[acp] + CO2 + Acyl-carrier protein (R04960, EC 2.3.1.179, 2.3.1.41). Catalysed by 3-oxoacyl-[acyl-carrier-protein] synthase I: fabB; 3-oxoacyl-[acyl-carrier-protein] synthase II: fabF, Sa4125_28650, Sa4125_28660.
14. 3-Oxodecanoyl-[acp] => (3R)-3-Hydroxydecanoyl-[acyl-carrier protein]. (3R)-3-Hydroxydecanoyl-[acyl-carrier protein] + NADP+ <=> 3-Oxodecanoyl-[acp] + NADPH (R04534, EC 1.1.1.100). Catalysed by 3-oxoacyl-[acyl-carrier protein] reductase: Sa4125_08920, Sa4125_15790, Sa4125_24230, Sa4125_32150, Sa4125_35240, Sa4125_40060, fabG.
15. (3R)-3-Hydroxydecanoyl-[acyl-carrier protein] => trans-Dec-2-enoyl-[acp]. (3R)-3-Hydroxydecanoyl-[acyl-carrier protein] <=> trans-Dec-2-enoyl-[acp] + H2O (R04535, EC 4.2.1.59). Catalysed by 3-hydroxyacyl-[acyl-carrier protein] dehydratase / trans-2-decenoyl-[acyl-carrier protein] isomerase: fabA; 3-hydroxyacyl-[acyl-carrier-protein] dehydratase: fabZ.
16. trans-Dec-2-enoyl-[acp] => Decanoyl-[acp]. Decanoyl-[acp] + NAD+ <=> trans-Dec-2-enoyl-[acp] + NADH + H+ (R04961, EC 1.3.1.9). Catalysed by enoyl-[acyl-carrier protein] reductase I: fabI3, fabI2. Alternatively: Decanoyl-[acp] + NADP+ <=> trans-Dec-2-enoyl-[acp] + NADPH + H+ (R04962, EC 1.3.1.10). Catalysed by enoyl-[acyl-carrier protein] reductase I: fabI3, fabI2.
17. Decanoyl-[acp] + Malonyl-[acyl-carrier protein] => 3-Oxododecanoyl-[acp]. Decanoyl-[acp] + Malonyl-[acyl-carrier protein] <=> 3-Oxododecanoyl-[acp] + CO2 + Acyl-carrier protein (R04963, EC 2.3.1.179, 2.3.1.41). Catalysed by 3-oxoacyl-[acyl-carrier-protein] synthase I: fabB; 3-oxoacyl-[acyl-carrier-protein] synthase II: fabF, Sa4125_28650, Sa4125_28660.
18. 3-Oxododecanoyl-[acp] => (3R)-3-Hydroxydodecanoyl-[acyl-carrier protein]. (3R)-3-Hydroxydodecanoyl-[acyl-carrier protein] + NADP+ <=> 3-Oxododecanoyl-[acp] + NADPH + H+ (R04964, EC 1.1.1.100). Catalysed by 3-oxoacyl-[acyl-carrier protein] reductase: Sa4125_08920, Sa4125_15790, Sa4125_24230, Sa4125_32150, Sa4125_35240, Sa4125_40060, fabG.
19. (3R)-3-Hydroxydodecanoyl-[acyl-carrier protein] => trans-Dodec-2-enoyl-[acp]. (3R)-3-Hydroxydodecanoyl-[acyl-carrier protein] <=> trans-Dodec-2-enoyl-[acp] + H2O (R04965, EC 4.2.1.59). Catalysed by 3-hydroxyacyl-[acyl-carrier protein] dehydratase / trans-2-decenoyl-[acyl-carrier protein] isomerase: fabA; 3-hydroxyacyl-[acyl-carrier-protein] dehydratase: fabZ.
20. trans-Dodec-2-enoyl-[acp] => Dodecanoyl-[acyl-carrier protein]. Dodecanoyl-[acyl-carrier protein] + NAD+ <=> trans-Dodec-2-enoyl-[acp] + NADH + H+ (R04724, EC 1.3.1.9). Catalysed by enoyl-[acyl-carrier protein] reductase I: fabI3, fabI2. Alternatively: Dodecanoyl-[acyl-carrier protein] + NADP+ <=> trans-Dodec-2-enoyl-[acp] + NADPH + H+ (R04725, EC 1.3.1.10). Catalysed by enoyl-[acyl-carrier protein] reductase I: fabI3, fabI2.
21. Dodecanoyl-[acyl-carrier protein] + Malonyl-[acyl-carrier protein] => 3-Oxotetradecanoyl-[acp]. Dodecanoyl-[acyl-carrier protein] + Malonyl-[acyl-carrier protein] <=> 3-Oxotetradecanoyl-[acp] + CO2 + Acyl-carrier protein (R04726, EC 2.3.1.179, 2.3.1.41). Catalysed by 3-oxoacyl-[acyl-carrier-protein] synthase I: fabB; 3-oxoacyl-[acyl-carrier-protein] synthase II: fabF, Sa4125_28650, Sa4125_28660.
22. 3-Oxotetradecanoyl-[acp] => (3R)-3-Hydroxytetradecanoyl-[acyl-carrier protein]. (3R)-3-Hydroxytetradecanoyl-[acyl-carrier protein] + NADP+ <=> 3-Oxotetradecanoyl-[acp] + NADPH + H+ (R04566, EC 1.1.1.100). Catalysed by 3-oxoacyl-[acyl-carrier protein] reductase: Sa4125_08920, Sa4125_15790, Sa4125_24230, Sa4125_32150, Sa4125_35240, Sa4125_40060, fabG.
23. (3R)-3-Hydroxytetradecanoyl-[acyl-carrier protein] => trans-Tetradec-2-enoyl-[acp]. (3R)-3-Hydroxytetradecanoyl-[acyl-carrier protein] <=> trans-Tetradec-2-enoyl-[acp] + H2O (R04568, EC 4.2.1.59). Catalysed by 3-hydroxyacyl-[acyl-carrier protein] dehydratase / trans-2-decenoyl-[acyl-carrier protein] isomerase: fabA; 3-hydroxyacyl-[acyl-carrier-protein] dehydratase: fabZ.
24. trans-Tetradec-2-enoyl-[acp] => Tetradecanoyl-[acp]. Tetradecanoyl-[acp] + NAD+ <=> trans-Tetradec-2-enoyl-[acp] + NADH + H+ (R04966, EC 1.3.1.9). Catalysed by enoyl-[acyl-carrier protein] reductase I: fabI3, fabI2. Alternatively: Tetradecanoyl-[acp] + NADP+ <=> trans-Tetradec-2-enoyl-[acp] + NADPH + H+ (R04967, EC 1.3.1.10). Catalysed by enoyl-[acyl-carrier protein] reductase I: fabI3, fabI2.
25. Tetradecanoyl-[acp] + Malonyl-[acyl-carrier protein] => 3-Oxohexadecanoyl-[acp]. Tetradecanoyl-[acp] + Malonyl-[acyl-carrier protein] <=> 3-Oxohexadecanoyl-[acp] + CO2 + Acyl-carrier protein (R04968, EC 2.3.1.179, 2.3.1.41). Catalysed by 3-oxoacyl-[acyl-carrier-protein] synthase I: fabB; 3-oxoacyl-[acyl-carrier-protein] synthase II: fabF, Sa4125_28650, Sa4125_28660.
26. 3-Oxohexadecanoyl-[acp] => (3R)-3-Hydroxypalmitoyl-[acyl-carrier protein]. (3R)-3-Hydroxypalmitoyl-[acyl-carrier protein] + NADP+ <=> 3-Oxohexadecanoyl-[acp] + NADPH + H+ (R04543, EC 1.1.1.100). Catalysed by 3-oxoacyl-[acyl-carrier protein] reductase: Sa4125_08920, Sa4125_15790, Sa4125_24230, Sa4125_32150, Sa4125_35240, Sa4125_40060, fabG.
27. (3R)-3-Hydroxypalmitoyl-[acyl-carrier protein] => trans-Hexadec-2-enoyl-[acp]. (3R)-3-Hydroxypalmitoyl-[acyl-carrier protein] <=> trans-Hexadec-2-enoyl-[acp] + H2O (R04544, EC 4.2.1.59). Catalysed by 3-hydroxyacyl-[acyl-carrier protein] dehydratase / trans-2-decenoyl-[acyl-carrier protein] isomerase: fabA; 3-hydroxyacyl-[acyl-carrier-protein] dehydratase: fabZ.
28. trans-Hexadec-2-enoyl-[acp] => Hexadecanoyl-[acp]. Hexadecanoyl-[acp] + NAD+ <=> trans-Hexadec-2-enoyl-[acp] + NADH + H+ (R04969, EC 1.3.1.9). Catalysed by enoyl-[acyl-carrier protein] reductase I: fabI3, fabI2. Alternatively: Hexadecanoyl-[acp] + NADP+ <=> trans-Hexadec-2-enoyl-[acp] + NADPH + H+ (R04970, EC 1.3.1.10). Catalysed by enoyl-[acyl-carrier protein] reductase I: fabI3, fabI2.

## Reaction sequence 2 (genes listed for only part of it)
1. Acetyl-CoA => Malonyl-CoA. ATP + Acetyl-CoA + HCO3- <=> ADP + Orthophosphate + Malonyl-CoA (R00742, EC 6.4.1.2). Catalysed by acetyl-CoA carboxylase, biotin carboxylase subunit: Sa4125_20410, Sa4125_46740; acetyl-CoA carboxylase carboxyl transferase subunit alpha: accA (Sa4125_36550); acetyl-CoA carboxylase carboxyl transferase subunit beta: accD (Sa4125_44700); acetyl-CoA carboxylase biotin carboxyl carrier protein: accC2 (Sa4125_20420), Sa4125_46730; acetyl-CoA/propionyl-CoA/long-chain acyl-CoA carboxylase, biotin carboxylase, biotin carboxyl carrier protein: Sa4125_47170.
2. Malonyl-CoA => Malonyl-[acyl-carrier protein]. Malonyl-CoA + Acyl-carrier protein <=> CoA + Malonyl-[acyl-carrier protein] (R01626, EC 2.3.1.39). Catalysed by [acyl-carrier-protein] S-malonyltransferase: Sa4125_15780.
3. From the substrate of step 1: Acetyl-CoA => Acetyl-[acyl-carrier protein]. Reaction R01624. No gene is listed for this step.
4. Acetyl-[acyl-carrier protein] + Malonyl-[acyl-carrier protein] => Acetoacetyl-[acp]. Reaction R04355 (fabB, fabF, Sa4125_28650, Sa4125_28660), as in step 1 of reaction sequence 1.
  Alternative to steps 3-4: Acetyl-CoA + Malonyl-[acyl-carrier protein] => Acetoacetyl-[acp]. Acetyl-CoA + Malonyl-[acyl-carrier protein] <=> Acetoacetyl-[acp] + CoA + CO2 (R10707, EC 2.3.1.180). Catalysed by 3-oxoacyl-[acyl-carrier-protein] synthase III: fabH (Sa4125_16150).

## Reaction sequence 3 (genes listed for only part of it)
1. Palmitoyl-CoA => trans-Hexadec-2-enoyl-CoA. Palmitoyl-CoA + FAD <=> trans-Hexadec-2-enoyl-CoA + FADH2 (R01279, EC 1.3.99.-). Catalysed by acyl-CoA dehydrogenase: fadE (Sa4125_06130).
2. trans-Hexadec-2-enoyl-CoA <=> (S)-3-Hydroxyhexadecanoyl-CoA. (S)-3-Hydroxyhexadecanoyl-CoA <=> trans-Hexadec-2-enoyl-CoA + H2O (R04738, EC 4.2.1.17). Catalysed by enoyl-CoA hydratase: Sa4125_46890; 3-hydroxyacyl-CoA dehydrogenase / enoyl-CoA hydratase / 3-hydroxybutyryl-CoA epimerase: fadB (Sa4125_07290).
3. (S)-3-Hydroxyhexadecanoyl-CoA <=> 3-Oxopalmitoyl-CoA. (S)-3-Hydroxyhexadecanoyl-CoA + NAD+ <=> 3-Oxopalmitoyl-CoA + NADH + H+ (R04737, EC 1.1.1.35). Catalysed by 3-hydroxyacyl-CoA dehydrogenase / enoyl-CoA hydratase / 3-hydroxybutyryl-CoA epimerase: fadB.
4. 3-Oxopalmitoyl-CoA <=> Tetradecanoyl-CoA + Acetyl-CoA. Reaction R03991. No gene is listed for this step.
5. Tetradecanoyl-CoA => trans-Tetradec-2-enoyl-CoA. Tetradecanoyl-CoA + FAD <=> trans-Tetradec-2-enoyl-CoA + FADH2 (R03990, EC 1.3.99.-). Catalysed by acyl-CoA dehydrogenase: fadE.
6. trans-Tetradec-2-enoyl-CoA <=> (S)-3-Hydroxytetradecanoyl-CoA. (S)-3-Hydroxytetradecanoyl-CoA <=> trans-Tetradec-2-enoyl-CoA + H2O (R04740, EC 4.2.1.17). Catalysed by enoyl-CoA hydratase: Sa4125_46890; 3-hydroxyacyl-CoA dehydrogenase / enoyl-CoA hydratase / 3-hydroxybutyryl-CoA epimerase: fadB.
7. (S)-3-Hydroxytetradecanoyl-CoA <=> 3-Oxotetradecanoyl-CoA. (S)-3-Hydroxytetradecanoyl-CoA + NAD+ <=> 3-Oxotetradecanoyl-CoA + NADH (R04739, EC 1.1.1.35). Catalysed by 3-hydroxyacyl-CoA dehydrogenase / enoyl-CoA hydratase / 3-hydroxybutyryl-CoA epimerase: fadB.
8. 3-Oxotetradecanoyl-CoA <=> Lauroyl-CoA + Acetyl-CoA. Reaction R03858. No gene is listed for this step.
9. Lauroyl-CoA => 2-trans-Dodecenoyl-CoA. Lauroyl-CoA + FAD <=> 2-trans-Dodecenoyl-CoA + FADH2 (R03857, EC 1.3.99.-). Catalysed by acyl-CoA dehydrogenase: fadE.
10. 2-trans-Dodecenoyl-CoA <=> (S)-3-Hydroxydodecanoyl-CoA. (S)-3-Hydroxydodecanoyl-CoA <=> 2-trans-Dodecenoyl-CoA + H2O (R04170, EC 4.2.1.17). Catalysed by enoyl-CoA hydratase: Sa4125_46890; 3-hydroxyacyl-CoA dehydrogenase / enoyl-CoA hydratase / 3-hydroxybutyryl-CoA epimerase: fadB.
11. (S)-3-Hydroxydodecanoyl-CoA <=> 3-Oxododecanoyl-CoA. (S)-3-Hydroxydodecanoyl-CoA + NAD+ <=> 3-Oxododecanoyl-CoA + NADH + H+ (R04741, EC 1.1.1.35). Catalysed by 3-hydroxyacyl-CoA dehydrogenase / enoyl-CoA hydratase / 3-hydroxybutyryl-CoA epimerase: fadB.
12. 3-Oxododecanoyl-CoA <=> Decanoyl-CoA + Acetyl-CoA. Reaction R04742. No gene is listed for this step.
13. Decanoyl-CoA => trans-Dec-2-enoyl-CoA. Decanoyl-CoA + FAD <=> trans-Dec-2-enoyl-CoA + FADH2 (R04754, EC 1.3.99.-). Catalysed by acyl-CoA dehydrogenase: fadE.
14. trans-Dec-2-enoyl-CoA <=> (S)-Hydroxydecanoyl-CoA. (S)-Hydroxydecanoyl-CoA <=> trans-Dec-2-enoyl-CoA + H2O (R04744, EC 4.2.1.17). Catalysed by enoyl-CoA hydratase: Sa4125_46890; 3-hydroxyacyl-CoA dehydrogenase / enoyl-CoA hydratase / 3-hydroxybutyryl-CoA epimerase: fadB.
15. (S)-Hydroxydecanoyl-CoA <=> 3-Oxodecanoyl-CoA. Reaction R04743. No gene is listed for this step.
16. 3-Oxodecanoyl-CoA <=> Octanoyl-CoA + Acetyl-CoA. Reaction R03778. No gene is listed for this step.
17. Octanoyl-CoA => trans-Oct-2-enoyl-CoA. Octanoyl-CoA + FAD <=> trans-Oct-2-enoyl-CoA + FADH2 (R03777, EC 1.3.99.-). Catalysed by acyl-CoA dehydrogenase: fadE.
18. trans-Oct-2-enoyl-CoA <=> (S)-3-Hydroxyoctanoyl-CoA. (S)-3-Hydroxyoctanoyl-CoA <=> trans-Oct-2-enoyl-CoA + H2O (R04746, EC 4.2.1.17). Catalysed by enoyl-CoA hydratase: Sa4125_46890; 3-hydroxyacyl-CoA dehydrogenase / enoyl-CoA hydratase / 3-hydroxybutyryl-CoA epimerase: fadB.
19. (S)-3-Hydroxyoctanoyl-CoA <=> 3-Oxooctanoyl-CoA. (S)-3-Hydroxyoctanoyl-CoA + NAD+ <=> 3-Oxooctanoyl-CoA + NADH + H+ (R04745, EC 1.1.1.35). Catalysed by 3-hydroxyacyl-CoA dehydrogenase / enoyl-CoA hydratase / 3-hydroxybutyryl-CoA epimerase: fadB.
20. 3-Oxooctanoyl-CoA <=> Hexanoyl-CoA + Acetyl-CoA. Reaction R04747. No gene is listed for this step.
21. Hexanoyl-CoA => trans-Hex-2-enoyl-CoA. Hexanoyl-CoA + FAD <=> trans-Hex-2-enoyl-CoA + FADH2 (R04751, EC 1.3.99.-). Catalysed by acyl-CoA dehydrogenase: fadE.
22. trans-Hex-2-enoyl-CoA <=> (S)-Hydroxyhexanoyl-CoA. (S)-Hydroxyhexanoyl-CoA <=> trans-Hex-2-enoyl-CoA + H2O (R04749, EC 4.2.1.17). Catalysed by enoyl-CoA hydratase: Sa4125_46890; 3-hydroxyacyl-CoA dehydrogenase / enoyl-CoA hydratase / 3-hydroxybutyryl-CoA epimerase: fadB.
23. (S)-Hydroxyhexanoyl-CoA <=> 3-Oxohexanoyl-CoA. (S)-Hydroxyhexanoyl-CoA + NAD+ <=> 3-Oxohexanoyl-CoA + NADH + H+ (R04748, EC 1.1.1.35). Catalysed by 3-hydroxyacyl-CoA dehydrogenase / enoyl-CoA hydratase / 3-hydroxybutyryl-CoA epimerase: fadB.
24. 3-Oxohexanoyl-CoA <=> Butanoyl-CoA + Acetyl-CoA. Acetyl-CoA + Butanoyl-CoA <=> CoA + 3-Oxohexanoyl-CoA (R01177, EC 2.3.1.9). Catalysed by acetyl-CoA C-acetyltransferase: Sa4125_07320, Sa4125_37760, Sa4125_40380.
25. Butanoyl-CoA <=> Crotonoyl-CoA. Butanoyl-CoA + FAD <=> FADH2 + Crotonoyl-CoA (R01175, EC 1.3.99.-). Catalysed by acyl-CoA dehydrogenase: fadE.
26. Crotonoyl-CoA <=> (S)-3-Hydroxybutanoyl-CoA. (S)-3-Hydroxybutanoyl-CoA <=> Crotonoyl-CoA + H2O (R03026, EC 4.2.1.17). Catalysed by enoyl-CoA hydratase: Sa4125_46890; 3-hydroxyacyl-CoA dehydrogenase / enoyl-CoA hydratase / 3-hydroxybutyryl-CoA epimerase: fadB.
27. (S)-3-Hydroxybutanoyl-CoA <=> Acetoacetyl-CoA. (S)-3-Hydroxybutanoyl-CoA + NAD+ <=> Acetoacetyl-CoA + NADH + H+ (R01975, EC 1.1.1.35). Catalysed by 3-hydroxyacyl-CoA dehydrogenase / enoyl-CoA hydratase / 3-hydroxybutyryl-CoA epimerase: fadB.
28. Acetoacetyl-CoA <=> Acetyl-CoA. 2 Acetyl-CoA <=> CoA + Acetoacetyl-CoA (R00238, EC 2.3.1.9). Catalysed by acetyl-CoA C-acetyltransferase: Sa4125_07320, Sa4125_37760, Sa4125_40380.

## Further reactions
  Hexadecanoic acid => Palmitoyl-CoA. ATP + Hexadecanoic acid + CoA <=> AMP + Palmitoyl-CoA + Diphosphate (R01280, EC 6.2.1.3). Catalysed by long-chain-fatty-acid---CoA ligase: fadD (Sa4125_42950).
  Hexadecanoyl-[acp] => 3-Oxostearoyl-[acp]. Hexadecanoyl-[acp] + Malonyl-[acyl-carrier protein] <=> 3-Oxostearoyl-[acp] + Acyl-carrier protein + CO2 (R07762, EC 2.3.1.179, 2.3.1.41). Catalysed by 3-oxoacyl-[acyl-carrier-protein] synthase I: fabB; 3-oxoacyl-[acyl-carrier-protein] synthase II: fabF, Sa4125_28650, Sa4125_28660.
  3-Oxostearoyl-[acp] => (3R)-3-Hydroxyoctadecanoyl-[acyl-carrier protein]. 3-Oxostearoyl-[acp] + NADPH + H+ <=> (3R)-3-Hydroxyoctadecanoyl-[acyl-carrier protein] + NADP+ (R07763, EC 1.1.1.100). Catalysed by 3-oxoacyl-[acyl-carrier protein] reductase: Sa4125_08920, Sa4125_15790, Sa4125_24230, Sa4125_32150, Sa4125_35240, Sa4125_40060, fabG.
  (3R)-3-Hydroxyoctadecanoyl-[acyl-carrier protein] => (2E)-Octadecenoyl-[acp]. (3R)-3-Hydroxyoctadecanoyl-[acyl-carrier protein] <=> (2E)-Octadecenoyl-[acp] + H2O (R07764, EC 2.3.1.-, 4.2.1.-). Catalysed by 3-hydroxyacyl-[acyl-carrier-protein] dehydratase: fabZ.
  (2E)-Octadecenoyl-[acp] => Octadecanoyl-[acyl-carrier protein]. (2E)-Octadecenoyl-[acp] + NADH + H+ <=> Octadecanoyl-[acyl-carrier protein] + NAD+ (R07765, EC 1.3.1.9). Catalysed by enoyl-[acyl-carrier protein] reductase I: fabI3, fabI2.

This pathway is Fatty acid metabolism - Aureimonas sp. SA4125.
KEGG pathway auz01212
Class: Pathway map

## Modules complete in this genome
  beta-Oxidation, acyl-CoA synthesis (M00086)
  Fatty acid biosynthesis, initiation (M00082)
  Fatty acid biosynthesis, elongation (M00083)

## Related pathways
  Citrate cycle (TCA cycle)
